adenosine nucleotides degradation I in an organism or community that the file does not name
Subsystem of filtered-Reactions.tbl (DriesClose/Validation-PaRMMoSaHN), a genome-scale metabolic model of an organism or community that the file does not name. It holds 17 reactions and 3 genes.

- H2O + AMP => Phosphate + Adenosine in the cytosol. Adenosine 5'-monophosphate phosphohydrolase (EC 3.1.3.5), encoded by HFBJIN_05475.
- H2O + CMP => Phosphate + Cytidine in the cytosol. Cytidine-5'-monophosphate phosphohydrolase (EC 3.1.3.5), encoded by HFBJIN_05475.
- H2O + UMP => Phosphate + Uridine in the cytosol. Uridine 5'-monophosphate phosphohydrolase (EC 3.1.3.5), encoded by HFBJIN_05475.
- H2O + IMP => Phosphate + Inosine in the cytosol. Inosine 5'-monophosphate phosphohydrolase (EC 3.1.3.5), encoded by HFBJIN_05475.
- H2O + GMP => Phosphate + Guanosine in the cytosol. Guanosine 5'-monophosphate phosphohydrolase (EC 3.1.3.5), encoded by HFBJIN_05475.
- H2O + dTMP => Phosphate + Thymidine in the cytosol. Thymidylate 5'-phosphohydrolase (EC 3.1.3.5), encoded by HFBJIN_05475.
- H2O + dCMP => Phosphate + Deoxycytidine in the cytosol. 2'-Deoxycytidine 5'-monophosphate phosphohydrolase (EC 3.1.3.5), encoded by HFBJIN_05475.
- H2O + NAD + HYXN <=> H+ + NADH + XAN in the cytosol. hypoxanthine:NAD+ oxidoreductase (EC 1.17.1.4, 1.1.1.204), encoded by HFBJIN_10310 or HFBJIN_10325.
- H2O + NAD + XAN <=> H+ + NADH + Urate in the cytosol. xanthine:NAD+ oxidoreductase (EC 1.17.1.4, 1.1.1.204), encoded by HFBJIN_10310 or HFBJIN_10325.
- H2O + dGMP => Phosphate + Deoxyguanosine in the cytosol. 2'-Deoxyguanosine 5'-monophosphate phosphohydrolase (EC 3.1.3.5), encoded by HFBJIN_05475.
- H2O + dAMP => Phosphate + Deoxyadenosine in the cytosol. 2'-Deoxyadenosine 5'-monophosphate phosphohydrolase (EC 3.1.3.5), encoded by HFBJIN_05475.
- H2O + dUMP => Phosphate + Deoxyuridine in the cytosol. 2'-Deoxyuridine 5'-monophosphate phosphohydrolase (EC 3.1.3.5), encoded by HFBJIN_05475.
- H2O + Nicotinamide ribonucleotide => Phosphate + N-Ribosylnicotinamide in the cytosol. Nicotinamide ribonucleotide phosphohydrolase (EC 3.1.3.5), encoded by HFBJIN_05475.
- H2O + XMP => Phosphate + Xanthosine in the cytosol. Xanthosine 5'-phosphate phosphohydrolase (EC 3.1.3.5), encoded by HFBJIN_05475.
- H2O + Nicotinate ribonucleotide => Phosphate + Nicotinate D-ribonucleoside in the cytosol. Nicotinate D-ribonucleotide phosphohydrolase (EC 3.1.3.5), encoded by HFBJIN_05475.
- H2O + 5'-Ribonucleotide => Phosphate + H+ + Ribonucleoside in the cytosol. 5'-ribonucleotide phosphohydrolase (EC 3.1.3.5), encoded by HFBJIN_05475.
- H2O + dIMP => Phosphate + Deoxyinosine in the cytosol. 5'-nucleotidase (dIMP) (EC 3.1.3.5), encoded by HFBJIN_05475.